208224.0 (lanl/friendlyNets): Lysine biosynthesis
Organism: Enterobacter kobei
12 reactions and 10 genes.
The model file names no subsystems; reactions are grouped by the subsystem or pathway that their identifiers have in BiGG, VMH, KEGG or MetaCyc, so a group may be only a fragment of its pathway.

- N-Succinyl-L-2,6-diaminopimelate + 2-Oxoglutarate <-> N-Succinyl-L-2-amino-6-oxopimelate + L-Glutamate in the cytosol. N-Succinyl-L-2,6-diaminoheptanedioate:2-oxoglutarate amino-transferase (EC 2.6.1.17), encoded by WP_023337902.1.
- H2O + N-Succinyl-L-2,6-diaminopimelate <-> Succinate + LL-2,6-Diaminopimelate in the cytosol. N-Succinyl-LL-2,6-diaminoheptanedioate amidohydrolase (EC 3.5.1.18), encoded by dapE [WP_014884761.1].
- LL-2,6-Diaminopimelate <-> meso-2,6-Diaminopimelate in the cytosol. LL-2,6-Diaminoheptanedioate 2-epimerase (EC 5.1.1.7), encoded by dapF [WP_014885649.1].
- UDP-N-acetylmuramoyl-L-alanyl-D-glutamate + ATP + meso-2,6-Diaminopimelate -> ADP + Phosphate + H+ + UDP-N-acetylmuramoyl-L-alanyl-D-gamma-glutamyl-meso-2-6-diaminopimelate in the cytosol. UDP-N-acetylmuramoyl-L-alanyl-D-glutamate:(L)-meso-2,6-diaminoheptanedioate gamma-ligase (ADP-forming) (EC 6.3.2.13), encoded by WP_014882540.1.
- ATP + Ala-Ala + UDP-N-acetylmuramoyl-L-alanyl-D-gamma-glutamyl-meso-2-6-diaminopimelate -> ADP + Phosphate + H+ + UDP-N-acetylmuramoyl-L-alanyl-D-glutamyl-6-carboxy-L-lysyl-D-alanyl- D-alanine in the cytosol. UDP-N-acetylmuramoyl-L-alanyl-D-glutamyl-meso-2,6-diaminoheptanedioate:D-alanyl-D-alanine ligase(ADP-forming) (EC 6.3.2.10, 6.3.2.15), encoded by WP_014882541.1.
- H+ + meso-2,6-Diaminopimelate -> CO2 + L-Lysine in the cytosol. meso-2,6-diaminoheptanedioate carboxy-lyase (L-lysine-forming) (EC 4.1.1.20), encoded by lysA [WP_014885092.1].
- Pyruvate + L-Aspartate4-semialdehyde <-> (2S,4S)-4-Hydroxy-2,3,4,5-tetrahydrodipicolinate + H2O + H+ in the cytosol. L-aspartate-4-semialdehyde hydro-lyase [adding pyruvate and cyclizing; (2S,4S)-4-hydroxy-2,3,4,5-tetrahydrodipicolinate-forming] (EC 4.3.3.7), encoded by WP_014885306.1 or dapA [WP_014884766.1].
- H2O + NADP + tetrahydrodipicolinate <-> NADPH + H+ + (2S,4S)-4-Hydroxy-2,3,4,5-tetrahydrodipicolinate in the cytosol. 2,3,4,5-tetrahydrodipicolinate:NADP+ 4-oxidoreductase, encoded by WP_023336750.1.
- H2O + NAD + tetrahydrodipicolinate <-> NADH + H+ + (2S,4S)-4-Hydroxy-2,3,4,5-tetrahydrodipicolinate in the cytosol. 2,3,4,5-tetrahydrodipicolinate:NAD+ 4-oxidoreductase (EC 1.17.1.8), encoded by WP_023336750.1.
- L-2-Amino-6-oxopimelate -> H2O + H+ + tetrahydrodipicolinate in the cytosol. rxn03012 (EC 3.5.99.-), no gene assigned.
- tetrahydrodipicolinate + H2O + Succinyl-CoA -> CoA + N-Succinyl-L-2-amino-6-oxopimelate in the cytosol. Succinyl-CoA:2,3,4,5-tetrahydropyridine-2,6-dicarboxylate N-succinyltransferase (EC 2.3.1.117), encoded by dapD [WP_008501915.1].
- NADP + tetrahydrodipicolinate <-> NADPH + H+ + Dihydrodipicolinate in the cytosol. 2,3,4,5-Tetrahydrodipicolinate:NADP+ oxidoreductase (EC 1.3.1.26), encoded by WP_023336750.1.